ArabidopsisCoreModel (SysBioInra/RBApy): arginine synthesis
Organism: Arabidopsis thaliana
7 reactions and 8 genes.

1. A-Glu kinase (AGluK), EC 2.7.2.8
   Adenosine triphosphate + Acetylglutamate => Adenosine diphosphate + Acetylglutamate 5-phosphate  (chloroplast)
   Genes: 6*(NAGK)

2. A-GluP reductase (AGluPR_h), EC 1.2.1.38
   H+, proton + Nicotinamide adenine dinucleotide phosphate - reduced + Acetylglutamate 5-phosphate => Nicotinamide adenine dinucleotide phosphate + Orthophosphate + Acetylglutamate 5-semialdehyde  (chloroplast)
   Genes: AT2G19940

3. A-Orn transaminase (AOrnTA_h), EC 2.6.1.11
   Glutamate + Acetylglutamate 5-semialdehyde => alpha-Ketoglutarate, 2-Oxoglutarate + Acetylornithine  (chloroplast)
   Genes: WIN1

4. A-Orn:A-Glu acetyltransferase (AOrnAGluAcT_h), EC 2.3.1.35
   Glutamate + Acetylornithine => Acetylglutamate + Ornithine  (chloroplast)
   Genes: AT2G37500

5. Orn carbamoyltransferase (OrnCMT_h), EC 2.1.3.3
   H+, proton + Ornithine + Carbamoyl phosphate <=> Orthophosphate + Citrulline  (chloroplast)
   Genes: OTC

6. Arg-SCA synthase (ArgSCAS_h), EC 6.3.4.5
   Adenosine triphosphate + Citrulline + Aspartate => 3 H+, proton + Diphosphate, Pyrophosphate + Adenosine 5-phosphate + Argininosuccinate  (chloroplast)
   Genes: AT4G24830

7. Arg-SCA lyase (ArgSCAL_h), EC 4.3.2.1
   Argininosuccinate => Arginine + Fumarate  (chloroplast)
   Genes: AT5G10920

Genes: 6*, NAGK, AT2G19940, WIN1, AT2G37500, OTC, AT4G24830, AT5G10920